blankName (saracardoso/Metabolic_Models): Retinol metabolism
Organism: Homo sapiens
63 reactions and 99 genes.

1. MAR06632, EC 1.1.1.300
   NADP+ + retinol -> H+ + NADPH + retinal  (endoplasmic reticulum)
   Genes: RDH11 or DHRS9 or RDH8 or RDH10 or RDH12 or DHRS3

2. MAR06647, EC 1.2.1.36
   H2O + NAD+ + retinal -> 2 H+ + NADH + retinoate  (endoplasmic reticulum)
   Genes: ALDH1A2 or ALDH1A1 Closed in the default model.

3. MAR06658, EC 1.14.14.1
   H+ + NADPH + O2 + retinoate -> 18-hydroxy-all-trans-retinoate + H2O + NADP+  (endoplasmic reticulum)
   Genes: CYP3A43 or CYP2D6 or CYP3A5 or CYP2C18 or CYP2E1 or CYP2J2 or CYP19A1 or CYP1B1 or CYP2C9 or CYP2C8 or CYP1A1 or CYP1A2 or CYP4B1 or CYP2U1 or CYP3A4 or CYP3A7 or CYP2C19 or CYP2S1 or CYP4F11 or CYP4Z1 or CYP4F12 or CYP4X1 or CYP4F8 or CYP2B6 or CYP2F1 or CYP2A13 or CYP2A7 or CYP2A6
   Evidence: PMID 12091498, 10823918

4. MAR06701, EC 1.14.-.-
   H+ + NADPH + O2 + retinoate -> 4-hydroxy-all-trans-retinoate + H2O + NADP+  (endoplasmic reticulum)
   Genes: CYP26A1

5. MAR06703, EC 1.14.-.-
   4-hydroxy-all-trans-retinoate + H+ + NADPH + O2 -> 4-oxo-all-trans-retinoate + 2 H2O + NADP+  (endoplasmic reticulum)
   Genes: CYP26B1

6. MAR08713, EC 2.4.1.17
   retinoate + UDP-glucuronate -> retinoyl-glucuronide + UDP  (endoplasmic reticulum)
   Genes: UGT1A1 or UGT1A8 or UGT1A10

7. MAR06649, EC 1.14.14.1
   H+ + NADPH + O2 + retinal -> 4-OH-retinal + H2O + NADP+  (endoplasmic reticulum)
   Genes: CYP1A2
   Evidence: PMID 9647871

8. MAR06650
   retinal -> 9-cis-retinal  (endoplasmic reticulum)
   Genes: RBP2 or RBP1
   Evidence: PMID 9647871

9. MAR06652, EC 1.2.1.36
   9-cis-retinal + H2O + NAD+ <-> 9-cis-retinoate + 2 H+ + NADH  (endoplasmic reticulum)
   Genes: ALDH1A2 or ALDH1A1
   Evidence: PMID 11007799, 11279029, 10559215

10. MAR06660
   9-cis-retinoate -> retinoate  (endoplasmic reticulum)
   Evidence: PMID 9647871 Closed in the default model.

11. MAR06665, EC 1.14.-.-
   9-cis-retinoate + NADPH + O2 -> 4-oxo-9-cis-retinoate + H+ + H2O + NADP+  (endoplasmic reticulum)
   Genes: CYP26B1
   Evidence: PMID 12091498, 10823918

12. MAR06669, EC 2.4.1.17
   4-oxo-9-cis-retinoate + UDP-glucuronate -> 4-oxo-9-cis-retinoyl-beta-glucuronide + UDP  (endoplasmic reticulum)
   Genes: UGT2B10 or UGT2A3 or UGT2B28 or UGT3A1 or UGT2B4 or UGT1A6 or UGT3A2 or UGT2B7 or UGT2A1 or UGT2B15 or UGT2B17 or UGT2B11 or UGT1A5 or UGT1A9 or UGT1A1 or UGT1A8 or UGT1A10 or UGT1A3 or UGT1A7 or UGT1A4
   Evidence: PMID 8295481

13. MAR06654, EC 1.14.14.1
   9-cis-retinal + H+ + NADPH + O2 -> 4-OH-9-cis-retinal + H2O + NADP+  (endoplasmic reticulum)
   Genes: CYP1A2
   Evidence: PMID 9647871

14. MAR06656, EC 1.14.14.1
   4-OH-9-cis-retinal + H+ + NADPH + O2 -> 4-oxo-9-cis-retinal + 2 H2O + NADP+  (endoplasmic reticulum)
   Genes: CYP1A2

15. MAR06673
   13-cis-retinal <-> retinal  (endoplasmic reticulum)
   Evidence: PMID 9647871

16. MAR06633, EC 1.1.1.1, 1.1.1.105
   NAD+ + retinol -> H+ + NADH + retinal  (endoplasmic reticulum)
   Genes: HSD17B6 or RDH5 or ADHFE1 or SDR16C5 or ADH6 or ADH1A or ADH7 or ADH1B or ADH5 or ADH4 or ADH1C Closed in the default model.

17. MAR06636, EC 3.1.1.1, 3.1.1.3
   H2O + retinyl-ester -> H+ + retinol + fatty acid pool  (cytosol)
   Genes: PNPLA4 or LIPE or PNPLA3 or LIPG or AADAC or DAGLA or RBP4 or CES5A or DAGLB or LIPC or CEL or CES3 or CES2 or PNLIP or PNPLA2 or LIPF or PNLIPRP1 or CES1 or PNLIPRP3 or PNLIPRP2 Closed in the default model.

18. MAR06630, EC 1.1.1.300
   NADP+ + retinol -> H+ + NADPH + retinal  (cytosol)
   Genes: RDH11 or DHRS9 or RDH8 or RDH10 or RDH12 or DHRS3 Closed in the default model.

19. MAR06646, EC 1.2.1.36
   H2O + NAD+ + retinal -> 2 H+ + NADH + retinoate  (cytosol)
   Genes: ALDH1A2 or ALDH1A1 Closed in the default model.

20. MAR06657, EC 1.14.14.1
   H+ + NADPH + O2 + retinoate -> 18-hydroxy-all-trans-retinoate + H2O + NADP+  (cytosol)
   Genes: CYP3A43 or CYP2D6 or CYP3A5 or CYP2C18 or CYP2E1 or CYP2J2 or CYP19A1 or CYP1B1 or CYP2C9 or CYP2C8 or CYP1A1 or CYP1A2 or CYP4B1 or CYP2U1 or CYP3A4 or CYP3A7 or CYP2C19 or CYP2S1 or CYP4F11 or CYP4Z1 or CYP4F12 or CYP4X1 or CYP4F8 or CYP2B6 or CYP2F1 or CYP2A13 or CYP2A7 or CYP2A6
   Evidence: PMID 12091498, 10823918

21. MAR06700, EC 1.14.-.-
   H+ + NADPH + O2 + retinoate -> 4-hydroxy-all-trans-retinoate + H2O + NADP+  (cytosol)
   Genes: CYP26A1

22. MAR06702, EC 1.14.-.-
   4-hydroxy-all-trans-retinoate + H+ + NADPH + O2 -> 4-oxo-all-trans-retinoate + 2 H2O + NADP+  (cytosol)
   Genes: CYP26B1

23. MAR08698
   2 H+ + NADPH + retinoate -> H2O + NADP+ + retinal  (cytosol) Closed in the default model.

24. MAR06648, EC 1.14.14.1
   H+ + NADPH + O2 + retinal -> 4-OH-retinal + H2O + NADP+  (cytosol)
   Genes: CYP1A2
   Evidence: PMID 9647871

25. MAR06651
   retinal -> 11-cis-retinal  (cytosol)
   Genes: RBP2 or RBP1

26. MAR06638, EC 1.1.1.105
   11-cis-retinal + H+ + NADH -> 11-cis-retinol + NAD+  (cytosol)
   Genes: HSD17B6 or RDH5 or RDH16 or RLBP1 or DHRS4 or SDR16C5 or DHRS4L2 or RBP3 Closed in the default model.

27. MAR08711
   11-cis-retinol <-> retinol  (cytosol)

28. MAR06631, EC 1.1.1.1, 1.1.1.105
   NAD+ + retinol -> H+ + NADH + retinal  (cytosol)
   Genes: HSD17B6 or RDH5 or ADHFE1 or SDR16C5 or ADH6 or ADH1A or ADH7 or ADH1B or ADH5 or ADH4 or ADH1C Closed in the default model.

29. MAR06690
   APE + H+ + H2O <-> PE-LD pool + retinal  (cytosol)

30. MAR06691
   A2PE-H2 + H2O <-> APE + H+ + retinal  (cytosol)

31. MAR06634, EC 1.14.-.-
   NADPH + O2 + retinol -> 4-oxoretinol + H+ + H2O + NADP+  (cytosol)
   Genes: CYP26A1

32. MAR06641, EC 1.14.-.-
   H+ + NADPH + O2 + retinol -> 4-hydroxyvitamin A1 + H2O + NADP+  (cytosol)
   Genes: CYP26B1
   Evidence: PMID 9581846

33. MAR06643
   retinol -> 9-cis-retinol  (cytosol)
   Genes: RBP2 or RBP1

34. MAR06645
   retinol -> 13-cis-retinol  (cytosol)
   Genes: RBP2 or RBP1

35. MAR08710, EC 1.1.1.315
   13-cis-retinal + H+ + NADH <-> 13-cis-retinol + NAD+  (cytosol)
   Genes: RDH5

36. MAR08709, EC 1.1.1.105
   11-cis-retinal + H+ + NADPH -> 11-cis-retinol + NADP+  (cytosol)
   Genes: HSD17B6 or RDH5 or RDH16 or RLBP1 or DHRS4 or SDR16C5 or DHRS4L2 or RBP3 Closed in the default model.

37. MAR08700
   H+ + NADPH + O2 + retinoate -> 4-hydroxyretinoic acid + H2O + NADP+  (cytosol)
   Genes: CYP2J2 or CYP2C9 or CYP2C8 Closed in the default model.

38. MAR06637, EC 3.1.1.64
   H2O + retinyl-ester -> 11-cis-retinol + H+ + fatty acid pool  (cytosol)
   Genes: RPE65 Closed in the default model.

39. MAR06642, EC 1.14.-.-
   H+ + NADPH + O2 + retinol -> 4-hydroxyvitamin A1 + H2O + NADP+  (endoplasmic reticulum)
   Genes: CYP26B1
   Evidence: PMID 9581846

40. MAR06644, EC 1.1.1.105
   9-cis-retinal + H+ + NADH -> 9-cis-retinol + NAD+  (cytosol)
   Genes: HSD17B6 or RDH5 or RDH16 or RLBP1 or DHRS4 or SDR16C5 or DHRS4L2 or RBP3 Closed in the default model.

41. MAR06653, EC 1.14.14.1
   9-cis-retinal + H+ + NADPH + O2 -> 4-OH-9-cis-retinal + H2O + NADP+  (cytosol)
   Genes: CYP1A2
   Evidence: PMID 9647871 Closed in the default model.

42. MAR06655, EC 1.14.14.1
   4-OH-9-cis-retinal + H+ + NADPH + O2 -> 4-oxo-9-cis-retinal + 2 H2O + NADP+  (cytosol)
   Genes: CYP1A2

43. MAR06659
   9-cis-retinoate -> retinoate  (cytosol)
   Evidence: PMID 9647871 Closed in the default model.

44. MAR06664, EC 1.14.-.-
   9-cis-retinoate + NADPH + O2 -> 4-oxo-9-cis-retinoate + H+ + H2O + NADP+  (cytosol)
   Genes: CYP26B1
   Evidence: PMID 12091498, 10823918

45. MAR06668, EC 2.4.1.17
   4-oxo-9-cis-retinoate + UDP-glucuronate <-> 4-oxo-9-cis-retinoyl-beta-glucuronide + UDP  (cytosol)
   Genes: UGT2B10 or UGT2A3 or UGT2B28 or UGT3A1 or UGT2B4 or UGT1A6 or UGT3A2 or UGT2B7 or UGT2A1 or UGT2B15 or UGT2B17 or UGT2B11 or UGT1A5 or UGT1A9 or UGT1A1 or UGT1A8 or UGT1A10 or UGT1A3 or UGT1A7 or UGT1A4
   Evidence: PMID 8295481

46. MAR06672
   13-cis-retinal -> retinal  (cytosol)
   Evidence: PMID 9647871 Closed in the default model.

47. MAR06674, EC 1.2.1.36
   13-cis-retinal + H2O + NAD+ -> 2 H+ + NADH + retinoate  (endoplasmic reticulum)
   Genes: ALDH1A2 or ALDH1A1
   Evidence: PMID 10559215 Closed in the default model.

48. MAR06675, EC 1.2.1.36
   13-cis-retinal + H2O + NAD+ -> 13-cis-retinoate + 2 H+ + NADH  (cytosol)
   Genes: ALDH1A2 or ALDH1A1
   Evidence: PMID 10559215, 11007799 Closed in the default model.

49. MAR06661
   13-cis-retinoate -> retinoate  (cytosol)
   Genes: GSTM1
   Evidence: PMID 9647871 Closed in the default model.

50. MAR06679, EC 2.4.1.17
   13-cis-retinoate + UDP-glucuronate -> 13-cis-retinoyl-glucuronide + UDP  (cytosol)
   Genes: UGT2B10 or UGT2A3 or UGT2B28 or UGT3A1 or UGT2B4 or UGT1A6 or UGT3A2 or UGT2B7 or UGT2A1 or UGT2B15 or UGT2B17 or UGT2B11 or UGT1A5 or UGT1A9 or UGT1A1 or UGT1A8 or UGT1A10 or UGT1A3 or UGT1A7 or UGT1A4
   Evidence: PMID 10702251

51. MAR06687, EC 1.14.-.-
   13-cis-retinoate + H+ + NADPH + O2 -> 5,8-epoxy-13-cis-retinoate + H2O + NADP+  (cytosol)
   Genes: CYP26B1
   Evidence: PMID 11221542

52. MAR06676, EC 1.2.1.36
   13-cis-retinal + H2O + NAD+ -> 13-cis-retinoate + 2 H+ + NADH  (endoplasmic reticulum)
   Genes: ALDH1A2 or ALDH1A1
   Evidence: PMID 10559215, 11007799 Closed in the default model.

53. MAR06662
   13-cis-retinoate -> retinoate  (endoplasmic reticulum)
   Evidence: PMID 9647871 Closed in the default model.

54. MAR06680, EC 2.4.1.17
   13-cis-retinoate + UDP-glucuronate -> 13-cis-retinoyl-beta-D-glucuronide + UDP  (endoplasmic reticulum)
   Genes: UGT2B10 or UGT2A3 or UGT2B28 or UGT3A1 or UGT2B4 or UGT1A6 or UGT3A2 or UGT2B7 or UGT2A1 or UGT2B15 or UGT2B17 or UGT2B11 or UGT1A5 or UGT1A9 or UGT1A1 or UGT1A8 or UGT1A10 or UGT1A3 or UGT1A7 or UGT1A4
   Evidence: PMID 10702251

55. MAR06682, EC 1.14.-.-
   13-cis-retinoate + H+ + NADPH + O2 -> 4-oxo-13-cis-retinoate + H2O + NADP+  (endoplasmic reticulum)
   Genes: CYP26B1
   Evidence: PMID 12091498, 10823918

56. MAR08717, EC 2.4.1.17
   13-cis-retinoate + UDP-glucuronate -> 13-cis-retinoyl-glucuronide + UDP  (endoplasmic reticulum)
   Genes: UGT1A1 or UGT1A8 or UGT1A10 Closed in the default model.

57. MAR06677, EC 1.14.-.-
   13-cis-retinal + H+ + NADPH + O2 -> 4-OH-13-cis-retinal + H2O + NADP+  (cytosol)
   Genes: CYP26A1
   Evidence: PMID 9647871

58. MAR06678, EC 1.14.-.-
   13-cis-retinal + H+ + NADPH + O2 -> 4-OH-13-cis-retinal + H2O + NADP+  (endoplasmic reticulum)
   Genes: CYP26A1
   Evidence: PMID 9647871

59. MAR06692
   A2PE-H2 + FAD <-> A2PE + FADH2  (cytosol)

60. MAR06693
   A2PE + H2O <-> H+ + N-retinylidene-N-retinylethanolamine + phosphatidate-LD-PE pool  (cytosol)

61. MAR08697, EC 3.1.6.14
   beta-carotene + O2 -> 2 retinal  (cytosol)
   Genes: BCO1

62. MAR08699
   13-cis-retinal + H2O + NADP+ -> 13-cis-retinoate + 2 H+ + NADPH  (cytosol) Closed in the default model.

63. MAR08702
   9-cis-retinal -> retinal  (cytosol) Closed in the default model.